A KEGG organism pathway
Organism: Streptococcus pyogenes MGAS8232 (serotype M18) (Prokaryotes > Bacteria > Bacilli > Streptococcus)
Genes are placed on KEGG's reference pathway by orthology. The organism may not use every step.

## Reaction sequence 1 (genes listed for only part of it)
1. L-Aspartate => Iminoaspartate. Reaction R00481 or R07410 or R07407. No gene is listed for this step.
2. Iminoaspartate => Quinolinate. Reaction R04292. No gene is listed for this step.
3. Quinolinate => Nicotinate D-ribonucleotide. Nicotinate D-ribonucleotide + Diphosphate + CO2 <=> Quinolinate + 5-Phospho-alpha-D-ribose 1-diphosphate (R03348, EC 2.4.2.19). Catalysed by nicotinate-nucleotide pyrophosphorylase (carboxylating): spyM18_1346.
4. Nicotinate D-ribonucleotide <=> Deamino-NAD+. ATP + Nicotinate D-ribonucleotide <=> Diphosphate + Deamino-NAD+ (R03005, EC 2.7.7.18). Catalysed by nicotinate-nucleotide adenylyltransferase: spyM18_0304.
5. Deamino-NAD+ => NAD+. ATP + Deamino-NAD+ + Ammonia <=> AMP + Diphosphate + NAD+ (R00189, EC 6.3.1.5). Catalysed by NAD+ synthase: nadE (spyM18_1663).

## Further reactions
- Succinate semialdehyde => Succinate. Succinate semialdehyde + NAD+ + H2O <=> Succinate + NADH + H+ (R00713, EC 1.2.1.16). Catalysed by succinate-semialdehyde dehydrogenase / glutarate-semialdehyde dehydrogenase: spyM18_1041.
- Succinate semialdehyde => Succinate. Succinate semialdehyde + NADP+ + H2O <=> Succinate + NADPH + H+ (R00714, EC 1.2.1.16, 1.2.1.79). Catalysed by succinate-semialdehyde dehydrogenase / glutarate-semialdehyde dehydrogenase: spyM18_1041.
- Nicotinate D-ribonucleotide <=> Nicotinate. Nicotinate D-ribonucleotide + Diphosphate + ADP + Orthophosphate <=> Nicotinate + 5-Phospho-alpha-D-ribose 1-diphosphate + ATP + H2O + H+ (R01724, EC 6.3.4.21). Catalysed by nicotinate phosphoribosyltransferase: spyM18_1664.
- Nicotinate D-ribonucleotide => Nicotinate D-ribonucleoside. Nicotinate D-ribonucleotide + H2O <=> Nicotinate D-ribonucleoside + Orthophosphate (R03346, EC 3.1.3.5). Catalysed by 5'-nucleotidase: spyM18_0933.
- Nicotinate D-ribonucleoside <=> Nicotinate. Nicotinate D-ribonucleoside + Orthophosphate <=> Nicotinate + alpha-D-Ribose 1-phosphate + H+ (R02295, EC 2.4.2.1). Catalysed by purine-nucleoside phosphorylase: pnp (spyM18_0953); purine-nucleoside phosphorylase: deoD (spyM18_0955).
- NAD+ => Nicotinamide. NAD+ + H2O <=> Nicotinamide + ADP-ribose (R00102, EC 3.2.2.5). Catalysed by NAD+ glycohydrolase: nga (spyM18_0163).
- Nicotinamide D-ribonucleotide <=> NAD+. ATP + Nicotinamide D-ribonucleotide <=> Diphosphate + NAD+ (R00137, EC 2.7.7.18). Catalysed by nicotinate-nucleotide adenylyltransferase: spyM18_0304.
- NAD+ => NADP+. ATP + NAD+ <=> ADP + NADP+ (R00104, EC 2.7.1.23). Catalysed by NAD+ kinase: spyM18_1087.
- Nicotinamide D-ribonucleotide => Nicotinamide-beta-riboside. Nicotinamide D-ribonucleotide + H2O <=> Nicotinamide-beta-riboside + Orthophosphate (R02323, EC 3.1.3.5). Catalysed by 5'-nucleotidase: spyM18_0933.
- Nicotinamide-beta-riboside <=> Nicotinamide. Nicotinamide-beta-riboside + Orthophosphate <=> Nicotinamide + alpha-D-Ribose 1-phosphate (R02294, EC 2.4.2.1). Catalysed by purine-nucleoside phosphorylase: pnp; purine-nucleoside phosphorylase: deoD.

The pathway described above: Nicotinate and nicotinamide metabolism - Streptococcus pyogenes MGAS8232 (serotype M18)
KEGG pathway spm00760
Class: Metabolism > Metabolism of cofactors and vitamins
